One subsystem of AGORA2 Acinetobacter baumannii NIPH 190, a genome-scale metabolic model of Acinetobacter baumannii NIPH 190, version 2.01: 10 reactions and 15 genes.

1. 4-hydroxy-tetrahydrodipicolinate synthase
   L-Aspartate 4-semialdehyde + Pyruvate ⇌ 4-hydroxy-tetrahydrodipicolinate + H2O + H+  (cytosol)
   Genes: 1217640.3.3435.peg or 1217640.3.62.peg

2. 4-hydroxy-tetrahydrodipicolinate reductase
   4-hydroxy-tetrahydrodipicolinate + H+ + NADH ⇌ H2O + NAD+ + 2,3,4,5-Tetrahydrodipicolinate  (cytosol)
   Genes: 1217640.3.37.peg

3. tetrahydrodipicolinate succinylase, EC 2.3.1.117
   H2O + Succinyl-CoA + 2,3,4,5-Tetrahydrodipicolinate → CoA + N-Succinyl-2-L-amino-6-oxoheptanedioate  (cytosol)
   Genes: 1217640.3.898.peg

4. succinyldiaminopimelate transaminase, EC 2.6.1.17
   2-Oxoglutarate + N-Succinyl-LL-2,6-diaminoheptanedioate ⇌ L-glutamate + N-Succinyl-2-L-amino-6-oxoheptanedioate  (cytosol)
   Genes: 1217640.3.2185_10.peg

5. Acetyl-L,L-diaminopimelate aminotransferase, EC 2.6.1.-
   2-Oxoglutarate + N6-Acetyl-LL-2,6-diaminoheptanedioate ⇌ N Acetyl L 2 amino 6 oxopimelate + L-glutamate  (cytosol)
   Genes: 1217640.3.1755.peg or 1217640.3.877.peg or 1217640.3.878.peg

6. N-acetyl-L,L-diaminopimelate deacetylase, EC 3.5.1.47
   H2O + N6-Acetyl-LL-2,6-diaminoheptanedioate ⇌ LL-2,6-Diaminoheptanedioate + Acetate  (cytosol)
   Genes: 1217640.3.831_17.peg

7. diaminopimelate epimerase, EC 5.1.1.7
   LL-2,6-Diaminoheptanedioate ⇌ meso-2,6-Diaminoheptanedioate  (cytosol)
   Genes: F962_RS09550

8. diaminopimelate decarboxylase, EC 4.1.1.20
   meso-2,6-Diaminoheptanedioate + H+ → CO2 + L-lysine  (cytosol)
   Genes: 1217640.3.2255_22.peg or 1217640.3.2851_22.peg or 1217640.3.619_21.peg

9. Lysine 2,3-aminomutase (EC 5.4.3.2)
   L-lysine ⇌ (3S)-3,6-Diaminohexanoate  (cytosol)
   Genes: F962_RS10640

10. succinyl-diaminopimelate desuccinylase, EC 3.5.1.18
   H2O + N-Succinyl-LL-2,6-diaminoheptanedioate → LL-2,6-Diaminoheptanedioate + Succinate  (cytosol)
   Genes: 1217640.3.649.peg

Subsystem: Lysine metabolism